BUTANOATE METABOLISM in an organism or community that the file does not name
Subsystem of reduced_model_S13 (LewisLabUCSD/iCHO3K), a genome-scale metabolic model of an organism or community that the file does not name. It holds 4 reactions and 9 genes.

1. Butanoyl-CoA:oxygen 2-oxidoreductase (ACOAD1fm), EC 1.3.3.6, 1.3.8.1, 1.3.8.7
   FAD + butanoyl-coa => FADH2 + crotonoyl-coa  (mitochondrion)
   Genes: Acads or Acadm or Acadsb or Acad11 or Acad9

2. 3-hydroxybutyryl-CoA dehydratase, mitochondrial (3HBCDm), EC 4.2.1.55
   h2o + crotonoyl-coa <=> (r)-3-hydroxybutanoyl-coa(4-)  (mitochondrion)
   Genes: Echdc2

3. 2-Hydroxyglutarate:(acceptor) 2-oxidoreductase (HGDm), EC 1.1.99.2
   FAD + 2-hydroxyglutarate => 2-oxoglutarate + FADH2  (mitochondrion)
   Genes: L2hgdh or D2hgdh

4. HMR_0719
   H+ + NADH + 2-oxoglutarate => NAD+ + 2-hydroxyglutarate  (cytosol)
   Genes: Phgdh

Genes: Acads, Acadm, Acadsb, Acad11, Acad9, Echdc2, L2hgdh, D2hgdh, Phgdh